AGORA2 Cutibacterium acnes HL050PA3: Pyrimidine synthesis
Organism: Cutibacterium acnes HL050PA3
10 reactions and 12 genes.

- 2 ATP + L-glutamine + H2O + Bicarbonate → 2 ADP + Carbamoyl phosphate + L-glutamate + 2 H+ + phosphate in the cytosol. Carbamoyl-Phosphate Synthase (Glutamine-Hydrolysing) (EC 6.3.5.5), encoded by 765102.3.1744_4.peg or 765102.3.1745_1.peg.
- L-aspartate + Carbamoyl phosphate → N-Carbamoyl-L-aspartate + H+ + phosphate in the cytosol. aspartate carbamoyltransferase (EC 2.1.3.2), encoded by 765102.3.1742_5.peg.
- (S)-dihydroorotate + H2O ⇌ N-Carbamoyl-L-aspartate + H+ in the cytosol. Dihydroorotase (EC 3.5.2.3), encoded by 765102.3.1743_6.peg.
- ATP + L-glutamine + H2O + UTP → ADP + CTP + L-glutamate + 2 H+ + phosphate in the cytosol. CTP Synthase (Glutamine) (EC 6.3.4.2), encoded by 765102.3.2163_19.peg.
- Orotate + 5-Phospho-alpha-D-ribose 1-diphosphate → Orotidine 5-phosphate + Diphosphate in the cytosol. Orotidine-5-phosphate pyrophosphate phosphoribosyltransferase (EC 2.4.2.10), encoded by 765102.3.1749_13.peg.
- H+ + Orotidine 5-phosphate → CO2 + UMP in the cytosol. Orotidine-5-Phosphate Decarboxylase (EC 4.1.1.23), encoded by 765102.3.1748_14.peg.
- ATP + Uridine → ADP + H+ + UMP in the cytosol. Uridine Kinase (ATP:Uridine) (EC 2.7.1.213, 2.7.1.48), encoded by WP_002515978.1.
- GTP + Uridine → GDP + H+ + UMP in the cytosol. uridine kinase (GTP:Uridine) (EC 2.7.1.48), encoded by WP_002515978.1.
- ITP(3-) + Uridine → H+ + IDP(3-) + UMP in the cytosol. uridine kinase (ITP:Uridine) (EC 2.7.1.48), encoded by WP_002515978.1.
- alpha-D-Ribose 5-phosphate + uracil ⇌ H2O + Pseudouridine 5-phosphate in the cytosol. yUMP synthetase (EC 4.2.1.70), encoded by (HMPREF9600_RS05675 and HMPREF9600_RS00300) or (unknown gene and HMPREF9600_RS04005 and HMPREF9600_RS01055 and unknown genes.